357544.13 (emmamglass/PATHGENN): Lysine degradation
Organism: Helicobacter pylori HPAG1
3 reactions.
The model file names no subsystems; reactions are grouped by the subsystem or pathway that their identifiers have in BiGG, VMH, KEGG or MetaCyc, so a group may be only a fragment of its pathway.

1. L-Lysine 2,3-aminomutase (rxn00321_c), EC 5.4.3.2
   L-Lysine => L-beta-Lysine  (cytosol)

2. (3S)-3,6-Diaminohexanoate 5,6-aminomutase (rxn02344_c), EC 5.4.3.3
   L-beta-Lysine => (3S,5S)-3,5-Diaminocaproate  (cytosol)

3. L-erythro-3,5-diaminohexanoate:NAD+ oxidoreductase (deaminating) (rxn02403_c), EC 1.4.1.11
   (3S,5S)-3,5-Diaminocaproate + H2O + NAD => (S)-5-Amino-3-oxohexanoate + NADH + NH3 + H+  (cytosol)